ecModel (SysBioChalmers/EnzymeConstrained_humanModels): Keratan sulfate degradation (part 2 of 2)
Organism: Homo sapiens
172 reactions and 13 genes.

88. (No2) (HMR_7406No2)
   2.0032e-07 prot_Q8WVB3 [extracellular] + pmet_HMR_7406 [lysosome] -> keratan sulfate I, degradation product 26 [lysosome] + N-acetylglucosamine [lysosome]
   Genes: HEXD

89. (No3) (HMR_7406No3)
   2.0032e-07 prot_P06865 [extracellular] + pmet_HMR_7406 [lysosome] -> keratan sulfate I, degradation product 26 [lysosome] + N-acetylglucosamine [lysosome]
   Genes: HEXA

90. (arm) (arm_HMR_7407)
   2 H2O + keratan sulfate I, degradation product 24 -> pmet_HMR_7407  (lysosome)
   Genes: HEXB or HEXD or HEXA

91. (No1) (HMR_7407No1)
   2.0032e-07 prot_P07686 [extracellular] + pmet_HMR_7407 [lysosome] -> H+ [lysosome] + keratan sulfate I, degradation product 26 [lysosome] + N-acetylglucosamine [lysosome] + sulfate [lysosome]
   Genes: HEXB

92. (No2) (HMR_7407No2)
   2.0032e-07 prot_Q8WVB3 [extracellular] + pmet_HMR_7407 [lysosome] -> H+ [lysosome] + keratan sulfate I, degradation product 26 [lysosome] + N-acetylglucosamine [lysosome] + sulfate [lysosome]
   Genes: HEXD

93. (No3) (HMR_7407No3)
   2.0032e-07 prot_P06865 [extracellular] + pmet_HMR_7407 [lysosome] -> H+ [lysosome] + keratan sulfate I, degradation product 26 [lysosome] + N-acetylglucosamine [lysosome] + sulfate [lysosome]
   Genes: HEXA

94. (No2) (HMR_7402No2)
   2.0032e-07 prot_Q8WVB3 [extracellular] + pmet_HMR_7402 [lysosome] -> keratan sulfate I, degradation product 23 [lysosome] + N-acetylglucosamine [lysosome]
   Genes: HEXD

95. (No3) (HMR_7402No3)
   2.0032e-07 prot_P06865 [extracellular] + pmet_HMR_7402 [lysosome] -> keratan sulfate I, degradation product 23 [lysosome] + N-acetylglucosamine [lysosome]
   Genes: HEXA

96. (arm) (arm_HMR_7403)
   2 H2O + keratan sulfate I, degradation product 21 -> pmet_HMR_7403  (lysosome)
   Genes: HEXB or HEXD or HEXA

97. (No1) (HMR_7403No1)
   2.0032e-07 prot_P07686 [extracellular] + pmet_HMR_7403 [lysosome] -> H+ [lysosome] + keratan sulfate I, degradation product 23 [lysosome] + N-acetylglucosamine [lysosome] + sulfate [lysosome]
   Genes: HEXB

98. (No2) (HMR_7403No2)
   2.0032e-07 prot_Q8WVB3 [extracellular] + pmet_HMR_7403 [lysosome] -> H+ [lysosome] + keratan sulfate I, degradation product 23 [lysosome] + N-acetylglucosamine [lysosome] + sulfate [lysosome]
   Genes: HEXD

99. (No3) (HMR_7403No3)
   2.0032e-07 prot_P06865 [extracellular] + pmet_HMR_7403 [lysosome] -> H+ [lysosome] + keratan sulfate I, degradation product 23 [lysosome] + N-acetylglucosamine [lysosome] + sulfate [lysosome]
   Genes: HEXA

100. (No2) (HMR_7399No2)
   2.0032e-07 prot_Q8WVB3 [extracellular] + pmet_HMR_7399 [lysosome] -> keratan sulfate I, degradation product 20 [lysosome] + N-acetylglucosamine [lysosome]
   Genes: HEXD

101. (No3) (HMR_7399No3)
   2.0032e-07 prot_P06865 [extracellular] + pmet_HMR_7399 [lysosome] -> keratan sulfate I, degradation product 20 [lysosome] + N-acetylglucosamine [lysosome]
   Genes: HEXA

102. (arm) (arm_HMR_7398)
   2 H2O + keratan sulfate I, degradation product 18 -> pmet_HMR_7398  (lysosome)
   Genes: HEXB or HEXD or HEXA

103. (No1) (HMR_7398No1)
   2.0032e-07 prot_P07686 [extracellular] + pmet_HMR_7398 [lysosome] -> H+ [lysosome] + keratan sulfate I, degradation product 20 [lysosome] + N-acetylglucosamine [lysosome] + sulfate [lysosome]
   Genes: HEXB

104. (No2) (HMR_7398No2)
   2.0032e-07 prot_Q8WVB3 [extracellular] + pmet_HMR_7398 [lysosome] -> H+ [lysosome] + keratan sulfate I, degradation product 20 [lysosome] + N-acetylglucosamine [lysosome] + sulfate [lysosome]
   Genes: HEXD

105. (No3) (HMR_7398No3)
   2.0032e-07 prot_P06865 [extracellular] + pmet_HMR_7398 [lysosome] -> H+ [lysosome] + keratan sulfate I, degradation product 20 [lysosome] + N-acetylglucosamine [lysosome] + sulfate [lysosome]
   Genes: HEXA

106. (No2) (HMR_7394No2)
   2.0032e-07 prot_Q8WVB3 [extracellular] + pmet_HMR_7394 [lysosome] -> keratan sulfate I, degradation product 17 [lysosome] + N-acetylglucosamine [lysosome]
   Genes: HEXD

107. (No3) (HMR_7394No3)
   2.0032e-07 prot_P06865 [extracellular] + pmet_HMR_7394 [lysosome] -> keratan sulfate I, degradation product 17 [lysosome] + N-acetylglucosamine [lysosome]
   Genes: HEXA

108. (arm) (arm_HMR_7395)
   2 H2O + keratan sulfate I, degradation product 15 -> pmet_HMR_7395  (lysosome)
   Genes: HEXB or HEXD or HEXA

109. (No1) (HMR_7395No1)
   2.0032e-07 prot_P07686 [extracellular] + pmet_HMR_7395 [lysosome] -> H+ [lysosome] + keratan sulfate I, degradation product 17 [lysosome] + N-acetylglucosamine [lysosome] + sulfate [lysosome]
   Genes: HEXB

110. (No2) (HMR_7395No2)
   2.0032e-07 prot_Q8WVB3 [extracellular] + pmet_HMR_7395 [lysosome] -> H+ [lysosome] + keratan sulfate I, degradation product 17 [lysosome] + N-acetylglucosamine [lysosome] + sulfate [lysosome]
   Genes: HEXD

111. (No3) (HMR_7395No3)
   2.0032e-07 prot_P06865 [extracellular] + pmet_HMR_7395 [lysosome] -> H+ [lysosome] + keratan sulfate I, degradation product 17 [lysosome] + N-acetylglucosamine [lysosome] + sulfate [lysosome]
   Genes: HEXA

112. (No2) (HMR_7390No2)
   2.0032e-07 prot_Q8WVB3 [extracellular] + pmet_HMR_7390 [lysosome] -> keratan sulfate I, degradation product 14 [lysosome] + N-acetylglucosamine [lysosome]
   Genes: HEXD

113. (No3) (HMR_7390No3)
   2.0032e-07 prot_P06865 [extracellular] + pmet_HMR_7390 [lysosome] -> keratan sulfate I, degradation product 14 [lysosome] + N-acetylglucosamine [lysosome]
   Genes: HEXA

114. (arm) (arm_HMR_7391)
   2 H2O + keratan sulfate I, degradation product 12 -> pmet_HMR_7391  (lysosome)
   Genes: HEXB or HEXD or HEXA

115. (No1) (HMR_7391No1)
   2.0032e-07 prot_P07686 [extracellular] + pmet_HMR_7391 [lysosome] -> H+ [lysosome] + keratan sulfate I, degradation product 14 [lysosome] + N-acetylglucosamine [lysosome] + sulfate [lysosome]
   Genes: HEXB

116. (No2) (HMR_7391No2)
   2.0032e-07 prot_Q8WVB3 [extracellular] + pmet_HMR_7391 [lysosome] -> H+ [lysosome] + keratan sulfate I, degradation product 14 [lysosome] + N-acetylglucosamine [lysosome] + sulfate [lysosome]
   Genes: HEXD

117. (No3) (HMR_7391No3)
   2.0032e-07 prot_P06865 [extracellular] + pmet_HMR_7391 [lysosome] -> H+ [lysosome] + keratan sulfate I, degradation product 14 [lysosome] + N-acetylglucosamine [lysosome] + sulfate [lysosome]
   Genes: HEXA

118. (No2) (HMR_7386No2)
   2.0032e-07 prot_Q8WVB3 [extracellular] + pmet_HMR_7386 [lysosome] -> keratan sulfate I, degradation product 11 [lysosome] + N-acetylglucosamine [lysosome]
   Genes: HEXD

119. (No3) (HMR_7386No3)
   2.0032e-07 prot_P06865 [extracellular] + pmet_HMR_7386 [lysosome] -> keratan sulfate I, degradation product 11 [lysosome] + N-acetylglucosamine [lysosome]
   Genes: HEXA

120. (arm) (arm_HMR_7387)
   2 H2O + keratan sulfate I, degradation product 9 -> pmet_HMR_7387  (lysosome)
   Genes: HEXB or HEXD or HEXA

121. (No1) (HMR_7387No1)
   2.0032e-07 prot_P07686 [extracellular] + pmet_HMR_7387 [lysosome] -> H+ [lysosome] + keratan sulfate I, degradation product 11 [lysosome] + N-acetylglucosamine [lysosome] + sulfate [lysosome]
   Genes: HEXB

122. (No2) (HMR_7387No2)
   2.0032e-07 prot_Q8WVB3 [extracellular] + pmet_HMR_7387 [lysosome] -> H+ [lysosome] + keratan sulfate I, degradation product 11 [lysosome] + N-acetylglucosamine [lysosome] + sulfate [lysosome]
   Genes: HEXD

123. (No3) (HMR_7387No3)
   2.0032e-07 prot_P06865 [extracellular] + pmet_HMR_7387 [lysosome] -> H+ [lysosome] + keratan sulfate I, degradation product 11 [lysosome] + N-acetylglucosamine [lysosome] + sulfate [lysosome]
   Genes: HEXA

124. (No2) (HMR_7383No2)
   2.0032e-07 prot_Q8WVB3 [extracellular] + pmet_HMR_7383 [lysosome] -> keratan sulfate I, degradation product 8 [lysosome] + 2 N-acetylglucosamine [lysosome]
   Genes: HEXD

125. (No3) (HMR_7383No3)
   2.0032e-07 prot_P06865 [extracellular] + pmet_HMR_7383 [lysosome] -> keratan sulfate I, degradation product 8 [lysosome] + 2 N-acetylglucosamine [lysosome]
   Genes: HEXA

126. (arm) (arm_HMR_7382)
   3 H2O + keratan sulfate I, degradation product 6 -> pmet_HMR_7382  (lysosome)
   Genes: HEXB or HEXD or HEXA

127. (No1) (HMR_7382No1)
   2.0032e-07 prot_P07686 [extracellular] + pmet_HMR_7382 [lysosome] -> H+ [lysosome] + keratan sulfate I, degradation product 8 [lysosome] + 2 N-acetylglucosamine [lysosome] + sulfate [lysosome]
   Genes: HEXB

128. (No2) (HMR_7382No2)
   2.0032e-07 prot_Q8WVB3 [extracellular] + pmet_HMR_7382 [lysosome] -> H+ [lysosome] + keratan sulfate I, degradation product 8 [lysosome] + 2 N-acetylglucosamine [lysosome] + sulfate [lysosome]
   Genes: HEXD

129. (No3) (HMR_7382No3)
   2.0032e-07 prot_P06865 [extracellular] + pmet_HMR_7382 [lysosome] -> H+ [lysosome] + keratan sulfate I, degradation product 8 [lysosome] + 2 N-acetylglucosamine [lysosome] + sulfate [lysosome]
   Genes: HEXA

130. (No2) (HMR_7375No2)
   1.6244e-05 prot_P04066 [extracellular] + pmet_HMR_7375 [lysosome] -> 6-deoxy-L-galactose [lysosome] + keratan sulfate I, degradation product 1 [lysosome]
   Genes: FUCA1

131. (No1) (HMR_7455No1)
   H2O [lysosome] + keratan sulfate II (core 2-linked) [lysosome] + 1.5632e-07 prot_P16278 [extracellular] + 1.5632e-07 prot_P10619 [extracellular] + 1.5632e-07 prot_Q99519 [extracellular] + 1.5632e-07 prot_P34059 [extracellular] -> keratan sulfate II (core 2-linked), degradation product 1 [lysosome] + N-acetylneuraminate [lysosome]
   Genes: CTSA and GALNS and GLB1 and NEU1

132. (No1) (HMR_7456No1)
   H2O [lysosome] + keratan sulfate II (core 2-linked), degradation product 1 [lysosome] + 1.5632e-07 prot_P16278 [extracellular] + 1.5632e-07 prot_P10619 [extracellular] + 1.5632e-07 prot_Q99519 [extracellular] + 1.5632e-07 prot_P34059 [extracellular] -> H+ [lysosome] + keratan sulfate II (core 2-linked), degradation product 2 [lysosome] + sulfate [lysosome]
   Genes: CTSA and GALNS and GLB1 and NEU1

133. (No1) (HMR_7457No1)
   2 H2O [lysosome] + keratan sulfate II (core 2-linked), degradation product 2 [lysosome] + 1.5632e-07 prot_P16278 [extracellular] + 1.5632e-07 prot_P10619 [extracellular] + 1.5632e-07 prot_Q99519 [extracellular] + 1.5632e-07 prot_P34059 [extracellular] -> 2 galactose [lysosome] + keratan sulfate II (core 2-linked), degradation product 3 [lysosome]
   Genes: CTSA and GALNS and GLB1 and NEU1

134. (No1) (HMR_7458No1)
   H2O [lysosome] + keratan sulfate II (core 2-linked), degradation product 3 [lysosome] + 0.00018077 prot_P15586 [extracellular] -> H+ [lysosome] + keratan sulfate II (core 2-linked), degradation product 4 [lysosome] + sulfate [lysosome]
   Genes: GNS

135. (arm) (arm_HMR_7460)
   H2O + keratan sulfate II (core 2-linked), degradation product 4 -> pmet_HMR_7460  (lysosome)
   Genes: HEXB or HEXD or HEXA

136. (No1) (HMR_7460No1)
   2.0032e-07 prot_P07686 [extracellular] + pmet_HMR_7460 [lysosome] -> keratan sulfate II (core 2-linked), degradation product 5 [lysosome] + N-acetylglucosamine [lysosome]
   Genes: HEXB

137. (No1) (HMR_7461No1)
   H2O [lysosome] + keratan sulfate II (core 2-linked), degradation product 5 [lysosome] + 1.5632e-07 prot_P16278 [extracellular] + 1.5632e-07 prot_P10619 [extracellular] + 1.5632e-07 prot_Q99519 [extracellular] + 1.5632e-07 prot_P34059 [extracellular] -> galactose [lysosome] + keratan sulfate II (core 2-linked), degradation product 6 [lysosome]
   Genes: CTSA and GALNS and GLB1 and NEU1

138. (arm) (arm_HMR_7462)
   2 H2O + keratan sulfate II (core 2-linked), degradation product 6 -> pmet_HMR_7462  (lysosome)
   Genes: HEXB or HEXD or HEXA

139. (No1) (HMR_7462No1)
   2.0032e-07 prot_P07686 [extracellular] + pmet_HMR_7462 [lysosome] -> H+ [lysosome] + keratan sulfate II (core 2-linked), degradation product 8 [lysosome] + N-acetylglucosamine [lysosome] + sulfate [lysosome]
   Genes: HEXB

140. (No1) (HMR_7465No1)
   H2O [lysosome] + keratan sulfate II (core 2-linked), degradation product 8 [lysosome] + 1.5632e-07 prot_P16278 [extracellular] + 1.5632e-07 prot_P10619 [extracellular] + 1.5632e-07 prot_Q99519 [extracellular] + 1.5632e-07 prot_P34059 [extracellular] -> galactose [lysosome] + keratan sulfate II (core 2-linked), degradation product 9 [lysosome]
   Genes: CTSA and GALNS and GLB1 and NEU1

141. (arm) (arm_HMR_7466)
   H2O + keratan sulfate II (core 2-linked), degradation product 9 -> pmet_HMR_7466  (lysosome)
   Genes: HEXB or HEXD or HEXA

142. (No1) (HMR_7466No1)
   2.0032e-07 prot_P07686 [extracellular] + pmet_HMR_7466 [lysosome] -> F1alpha [lysosome] + N-acetylglucosamine [lysosome]
   Genes: HEXB

143. (No1) (HMR_7467No1)
   F1alpha [lysosome] + H2O [lysosome] + 1.5632e-07 prot_P16278 [extracellular] + 1.5632e-07 prot_P10619 [extracellular] + 1.5632e-07 prot_Q99519 [extracellular] + 1.5632e-07 prot_P34059 [extracellular] -> core 6 [lysosome] + galactose [lysosome]
   Genes: CTSA and GALNS and GLB1 and NEU1

144. HMR_7468
   core 6 + H2O -> N-acetylglucosamine + Tn-antigen  (lysosome)

145. N-Acetylgalactosaminidase, Alpha- (No1) (NAGA2lyNo1)
   H+ [lysosome] + Tn-antigen [lysosome] + UDP [lysosome] + 1.7042e-05 prot_P17050 [extracellular] -> UDP-N-acetyl-D-galactosamine [lysosome] + Protein-Linked Serine Or Threonine Residue (O-Glycosylation Site) [lysosome]
   Genes: NAGA

146. (No2) (HMR_7466No2)
   2.0032e-07 prot_Q8WVB3 [extracellular] + pmet_HMR_7466 [lysosome] -> F1alpha [lysosome] + N-acetylglucosamine [lysosome]
   Genes: HEXD

147. (No3) (HMR_7466No3)
   2.0032e-07 prot_P06865 [extracellular] + pmet_HMR_7466 [lysosome] -> F1alpha [lysosome] + N-acetylglucosamine [lysosome]
   Genes: HEXA

148. (No2) (HMR_7462No2)
   2.0032e-07 prot_Q8WVB3 [extracellular] + pmet_HMR_7462 [lysosome] -> H+ [lysosome] + keratan sulfate II (core 2-linked), degradation product 8 [lysosome] + N-acetylglucosamine [lysosome] + sulfate [lysosome]
   Genes: HEXD

149. (No3) (HMR_7462No3)
   2.0032e-07 prot_P06865 [extracellular] + pmet_HMR_7462 [lysosome] -> H+ [lysosome] + keratan sulfate II (core 2-linked), degradation product 8 [lysosome] + N-acetylglucosamine [lysosome] + sulfate [lysosome]
   Genes: HEXA

150. (No1) (HMR_7463No1)
   H2O [lysosome] + keratan sulfate II (core 2-linked), degradation product 6 [lysosome] + 0.00018077 prot_P15586 [extracellular] -> H+ [lysosome] + keratan sulfate II (core 2-linked), degradation product 7 [lysosome] + sulfate [lysosome]
   Genes: GNS

151. (arm) (arm_HMR_7464)
   H2O + keratan sulfate II (core 2-linked), degradation product 7 -> pmet_HMR_7464  (lysosome)
   Genes: HEXB or HEXD or HEXA

152. (No1) (HMR_7464No1)
   2.0032e-07 prot_P07686 [extracellular] + pmet_HMR_7464 [lysosome] -> keratan sulfate II (core 2-linked), degradation product 8 [lysosome] + N-acetylglucosamine [lysosome]
   Genes: HEXB

153. (No2) (HMR_7464No2)
   2.0032e-07 prot_Q8WVB3 [extracellular] + pmet_HMR_7464 [lysosome] -> keratan sulfate II (core 2-linked), degradation product 8 [lysosome] + N-acetylglucosamine [lysosome]
   Genes: HEXD

154. (No3) (HMR_7464No3)
   2.0032e-07 prot_P06865 [extracellular] + pmet_HMR_7464 [lysosome] -> keratan sulfate II (core 2-linked), degradation product 8 [lysosome] + N-acetylglucosamine [lysosome]
   Genes: HEXA

155. (No2) (HMR_7460No2)
   2.0032e-07 prot_Q8WVB3 [extracellular] + pmet_HMR_7460 [lysosome] -> keratan sulfate II (core 2-linked), degradation product 5 [lysosome] + N-acetylglucosamine [lysosome]
   Genes: HEXD

156. (No3) (HMR_7460No3)
   2.0032e-07 prot_P06865 [extracellular] + pmet_HMR_7460 [lysosome] -> keratan sulfate II (core 2-linked), degradation product 5 [lysosome] + N-acetylglucosamine [lysosome]
   Genes: HEXA

157. (arm) (arm_HMR_7459)
   2 H2O + keratan sulfate II (core 2-linked), degradation product 3 -> pmet_HMR_7459  (lysosome)
   Genes: HEXB or HEXD or HEXA

158. (No1) (HMR_7459No1)
   2.0032e-07 prot_P07686 [extracellular] + pmet_HMR_7459 [lysosome] -> H+ [lysosome] + keratan sulfate II (core 2-linked), degradation product 5 [lysosome] + N-acetylglucosamine [lysosome] + sulfate [lysosome]
   Genes: HEXB

159. (No2) (HMR_7459No2)
   2.0032e-07 prot_Q8WVB3 [extracellular] + pmet_HMR_7459 [lysosome] -> H+ [lysosome] + keratan sulfate II (core 2-linked), degradation product 5 [lysosome] + N-acetylglucosamine [lysosome] + sulfate [lysosome]
   Genes: HEXD

160. (No3) (HMR_7459No3)
   2.0032e-07 prot_P06865 [extracellular] + pmet_HMR_7459 [lysosome] -> H+ [lysosome] + keratan sulfate II (core 2-linked), degradation product 5 [lysosome] + N-acetylglucosamine [lysosome] + sulfate [lysosome]
   Genes: HEXA

161. (No1) (HMR_7484No1)
   H2O [lysosome] + keratan sulfate II (core 4-linked) [lysosome] + 1.5632e-07 prot_P16278 [extracellular] + 1.5632e-07 prot_P10619 [extracellular] + 1.5632e-07 prot_Q99519 [extracellular] + 1.5632e-07 prot_P34059 [extracellular] -> keratan sulfate II (core 4-linked), degradation product 1 [lysosome] + N-acetylneuraminate [lysosome]
   Genes: CTSA and GALNS and GLB1 and NEU1

162. (No1) (HMR_7485No1)
   H2O [lysosome] + keratan sulfate II (core 4-linked), degradation product 1 [lysosome] + 1.5632e-07 prot_P16278 [extracellular] + 1.5632e-07 prot_P10619 [extracellular] + 1.5632e-07 prot_Q99519 [extracellular] + 1.5632e-07 prot_P34059 [extracellular] -> H+ [lysosome] + keratan sulfate II (core 4-linked), degradation product 2 [lysosome] + sulfate [lysosome]
   Genes: CTSA and GALNS and GLB1 and NEU1

163. (No1) (HMR_7486No1)
   2 H2O [lysosome] + keratan sulfate II (core 4-linked), degradation product 2 [lysosome] + 1.5632e-07 prot_P16278 [extracellular] + 1.5632e-07 prot_P10619 [extracellular] + 1.5632e-07 prot_Q99519 [extracellular] + 1.5632e-07 prot_P34059 [extracellular] -> 2 galactose [lysosome] + keratan sulfate II (core 4-linked), degradation product 3 [lysosome]
   Genes: CTSA and GALNS and GLB1 and NEU1

164. (No1) (HMR_7487No1)
   H2O [lysosome] + keratan sulfate II (core 4-linked), degradation product 3 [lysosome] + 0.00018077 prot_P15586 [extracellular] -> H+ [lysosome] + keratan sulfate II (core 4-linked), degradation product 4 [lysosome] + sulfate [lysosome]
   Genes: GNS

165. (arm) (arm_HMR_7489)
   2 H2O + keratan sulfate II (core 4-linked), degradation product 4 -> pmet_HMR_7489  (lysosome)
   Genes: HEXB or HEXD or HEXA

166. (No1) (HMR_7489No1)
   2.0032e-07 prot_P07686 [extracellular] + pmet_HMR_7489 [lysosome] -> keratan sulfate II (core 2-linked), degradation product 5 [lysosome] + 2 N-acetylglucosamine [lysosome]
   Genes: HEXB

167. (No2) (HMR_7489No2)
   2.0032e-07 prot_Q8WVB3 [extracellular] + pmet_HMR_7489 [lysosome] -> keratan sulfate II (core 2-linked), degradation product 5 [lysosome] + 2 N-acetylglucosamine [lysosome]
   Genes: HEXD

168. (No3) (HMR_7489No3)
   2.0032e-07 prot_P06865 [extracellular] + pmet_HMR_7489 [lysosome] -> keratan sulfate II (core 2-linked), degradation product 5 [lysosome] + 2 N-acetylglucosamine [lysosome]
   Genes: HEXA

169. (arm) (arm_HMR_7488)
   3 H2O + keratan sulfate II (core 4-linked), degradation product 3 -> pmet_HMR_7488  (lysosome)
   Genes: HEXB or HEXD or HEXA

170. (No1) (HMR_7488No1)
   2.0032e-07 prot_P07686 [extracellular] + pmet_HMR_7488 [lysosome] -> H+ [lysosome] + keratan sulfate II (core 2-linked), degradation product 5 [lysosome] + 2 N-acetylglucosamine [lysosome] + sulfate [lysosome]
   Genes: HEXB

171. (No2) (HMR_7488No2)
   2.0032e-07 prot_Q8WVB3 [extracellular] + pmet_HMR_7488 [lysosome] -> H+ [lysosome] + keratan sulfate II (core 2-linked), degradation product 5 [lysosome] + 2 N-acetylglucosamine [lysosome] + sulfate [lysosome]
   Genes: HEXD

172. (No3) (HMR_7488No3)
   2.0032e-07 prot_P06865 [extracellular] + pmet_HMR_7488 [lysosome] -> H+ [lysosome] + keratan sulfate II (core 2-linked), degradation product 5 [lysosome] + 2 N-acetylglucosamine [lysosome] + sulfate [lysosome]
   Genes: HEXA